De Novo Triacylglycerol Biosynthesis TG(16:1(9Z)/20:4(5Z,8Z,11Z,14Z)/20:2(11Z,14Z)) (PW161001)

Organism: Bos taurus
Category: Metabolic
Propagated by homology from PW033809

Reactions among these elements
1. Dihydroxyacetone phosphate + NADH => Glycerol 3-phosphate + NAD; catalyst: Glycerol-3-phosphate dehydrogenase [NAD(+)], cytoplasmic (GPD1)
2. Palmitoleyl-CoA + Glycerol 3-phosphate => Coenzyme A + LysoPA(16:1(9Z)/0:0); catalyst: Glycerol-3-phosphate acyltransferase (GNPAT), glycerol-3-phosphate acyltransferase
3. LysoPA(16:1(9Z)/0:0) + Arachidonyl-CoA => Coenzyme A + PA(16:1(9Z)/20:4(5Z,8Z,11Z,14Z)); catalyst: 1-Acyl-sn-glycerol-3-phosphate acyltransferase (AGPAT1)
4. PA(16:1(9Z)/20:4(5Z,8Z,11Z,14Z)) + Water => DG(16:1(9Z)/20:4(5Z,8Z,11Z,14Z)/0:0) + Phosphate; catalyst: Phosphatidate phosphatase
5. DG(16:1(9Z)/20:4(5Z,8Z,11Z,14Z)/0:0) + Eicosadienoyl-CoA => TG(16:1(9Z)/20:4(5Z,8Z,11Z,14Z)/20:2(11Z,14Z)) + Coenzyme A; catalyst: Diacylglycerol O-acyltransferase

Proteins
Glycerol-3-phosphate dehydrogenase [NAD(+)], cytoplasmic (GPD1, Q5EA88)

Metabolites
Arachidonyl-CoA; Coenzyme A; DG(16:1(9Z)/20:4(5Z,8Z,11Z,14Z)/0:0); Dihydroxyacetone phosphate; Eicosadienoyl-CoA; Glycerol 3-phosphate; Hydrogen Ion; LysoPA(16:1(9Z)/0:0); NAD; NADH; PA(16:1(9Z)/20:4(5Z,8Z,11Z,14Z)); Palmitoleyl-CoA; Phosphate; TG(16:1(9Z)/20:4(5Z,8Z,11Z,14Z)/20:2(11Z,14Z)); Water

Summary
A triglyceride (TG, triacylglycerol, TAG, or triacylglyceride) is an ester derived from glycerol and three fatty acids. Triglycerides are the main constituents of body fat in humans and other animals, as well as vegetable fat. They are also present in the blood to enable the bidirectional transference of adipose fat and blood glucose from the liver, and are a major component of human skin oils. (Wikipedia) De novo biosynthesis of triglycerides is also known as the phosphatidic acid pathway, and it is mainly associated with the liver and adipose tissue. All membrane-localized enzymes are coloured dark green in the image. First, dihydroxyacetone phosphate (or glycerone phosphate) from glycolysis is used by the cytosolic enzyme glycerol-3-phosphate dehydrogenase [NAD(+)] to synthesize sn-glycerol 3-phosphate. Second, the mitochondrial outer membrane enzyme glycerol-3-phosphate acyltransferase esterifies an acyl-group to the sn-1 position of sn-glycerol 3-phosphate to form 1-acyl-sn-glycerol 3-phosphate (lysophosphatidic acid or LPA). The next three steps are localized to the endoplasmic reticulum membrane. The enzyme 1-acyl-sn-glycerol-3-phosphate acyltransferase converts LPA into phosphatidic acid (1,2-diacyl-sn-glycerol 3-phosphate) by esterifying an acyl-group to the sn-2 position of the glycerol backbone. Next, magnesium-dependent phosphatidate phosphatase catalyzes the conversion of phosphatidic acid into diacylglycerol. Last, the enzyme diacylglycerol O-acyltransferase synthesizes triacylglycerol from diacylglycerol and a fatty acyl-CoA.